Glyoxylate and dicarboxylate metabolism in Limosilactobacillus reuteri subsp. reuteri JCM 1112 = DSM 20016
Subsystem of Lactobacillus reuteri DSM 20016 (Tjmoutinho/Lactobacillus), a genome-scale metabolic model of Limosilactobacillus reuteri subsp. reuteri JCM 1112 = DSM 20016. It holds 3 reactions and 3 genes.
The model file names no subsystems; reactions are grouped by the subsystem or pathway that their identifiers have in BiGG, VMH, KEGG or MetaCyc, so a group may be only a fragment of its pathway.

reaction | equation | compartment | EC | gene rule | PMID
rxn01135_c: Oxalate:CoA ligase (AMP-forming) | ATP + CoA + Oxalate <-> PPi + AMP + Oxalyl-CoA | cytosol | 6.2.1.8 | 557436_._17_._peg_._643 | -
rxn00908_c: glycine synthase | NAD + Glycine + Tetrahydrofolate <-> NADH + CO2 + NH3 + 5-10-Methylenetetrahydrofolate | cytosol | 1.4.4.2, 1.8.1.4, 2.1.2.10 | 557436_._17_._peg_._318 | -
rxn01014_c: hydroxypyruvate carboxy-lyase (glycolaldehyde-forming) | H+ + Hydroxypyruvate <-> CO2 + Glycolaldehyde | cytosol | 4.1.1.40 | 557436_._17_._peg_._1006 | -